One subsystem of 2098.79 (emmamglass/Bacterial_Pathogens_GENRE_Database), a genome-scale metabolic model of Metamycoplasma hominis: 3 reactions and 6 genes.
The model file names no subsystems; reactions are grouped by the subsystem or pathway that their identifiers have in BiGG, VMH, KEGG or MetaCyc, so a group may be only a fragment of its pathway.
Gene identifiers with a prefix, such as mphc:DMC14_000040, appear to be sequence matches in KEGG and can belong to other species.

1. ATP:1,2-diacylglycerol 3-phosphotransferase, EC 2.7.1.107
   1,2-Diacyl-sn-glycerol + ATP <=> 1,2-diacyl-sn-glycerol 3-phosphate + ADP + H+  (cytosol)
   Genes: mphc:DMC14_000040 or apr:Apre_0330

2. Acyl-Coa:1-Acyl-Sn-Glycerol-3-Phosphate 2-O-Acyltransferase, EC 2.3.1.51
   CoA + 2 H+ + 1,2-diacyl-sn-glycerol 3-phosphate <=> 1-Acyl-sn-glycerol 3-phosphate + Acyl-CoA  (cytosol)
   Genes: mhom:MLBD4_00195

3. acyl-CoA:sn-glycerol-3-phosphate 1-O-acyltransferase, EC 2.3.1.15
   Glycerol-3-phosphate + Acyl-CoA + H+ <=> CoA + 1-Acyl-sn-glycerol 3-phosphate  (cytosol)
   Genes: nba:CUN60_11540 or mho:MHO_4370 or mho:MHO_4680

Subsystem: Glycerolipid metabolism